Glyoxylate and dicarboxylate metabolism in Maribacter sp. (strain HTCC2170 / KCCM 42371)
Subsystem of Path2Models BMID000000141001, a genome-scale metabolic model of Maribacter sp. (strain HTCC2170 / KCCM 42371). It holds 28 reactions and 36 genes.
The model assigns no subsystems; reactions are grouped by the KEGG pathway of their KEGG reaction, so a group may be only a fragment of its pathway. Arrows are two-way because the pipeline did not curate directions.

1. isocitrate hydro-lyase (cis-aconitate-forming), EC 4.2.1.3
   H2O + cis-aconitate(3-) <-> isocitrate(3-)  (intracellular)
   Genes: FB2170_00500

2. citrate hydro-lyase (cis-aconitate-forming), EC 4.2.1.3, 4.2.1.4
   H2O + cis-aconitate(3-) <-> citrate  (intracellular)
   Genes: FB2170_00500 or MetaCyc_GH3X_378_MONOMER

3. acetyl-CoA:oxaloacetate C-acetyltransferase (thioester-hydrolysing), EC 2.3.3.1, 2.3.3.3, 4.1.3.7
   H2O + acetyl-CoA(4-) + oxaloacetate <-> H(+) + CoA + citrate  (intracellular)
   Genes: FB2170_02365 or MetaCyc_GH3X_749_MONOMER

4. Acetyl-CoA:acetyl-CoA C-acetyltransferase, EC 2.3.1.16, 2.3.1.9
   CoA + acetoacetyl-CoA(4-) <-> 2 acetyl-CoA(4-)  (intracellular)
   Genes: FB2170_15078

5. L-Glutamate:ammonia ligase (ADP-forming), EC 6.3.1.2
   H(+) + L-glutamine zwitterion + ADP + phosphate <-> NH4(+) + ATP + L-glutamate  (intracellular)
   Genes: FB2170_01322 or FB2170_01327 or MetaCyc_GH3X_541_MONOMER or MetaCyc_GH3X_542_MONOMER

6. L-glutamate:ferredoxin oxidoreductase (transaminating), EC 1.4.7.1
   2 H(+) + 2 reduced ferredoxin + 2-oxoglutarate + L-glutamine zwitterion <-> 2 oxidized ferredoxin + 2 L-glutamate  (intracellular)
   Genes: FB2170_17446 or MetaCyc_GH3X_271_MONOMER or MetaCyc_GH3X_2679_MONOMER

7. glycine synthase, EC 1.4.4.2, 1.8.1.4, 2.1.2.10
   glycine + (6S)-5,6,7,8-tetrahydrofolate + NAD(+) <-> NADH(2-) + CO(2) + NH4(+) + (6R)-5,10-methylenetetrahydrofolate  (intracellular)
   Genes: FB2170_03015 or FB2170_15133 or MetaCyc_GH3X_815_MONOMER

8. Formate:NAD+ oxidoreductase, EC 1.2.1.2
   formate + NAD(+) <-> NADH(2-) + CO(2)  (intracellular)
   Genes: MetaCyc_GH3X_1083_MONOMER

9. (S)-malate:NAD+ oxidoreductase, EC 1.1.1.299, 1.1.1.37, 1.1.1.38
   H(+) + NADH(2-) + oxaloacetate <-> NAD(+) + (S)-malate  (intracellular)
   Genes: FB2170_01791

10. D-Glycerate:NAD+ 2-oxidoreductase, EC 1.1.1.26, 1.1.1.29, 1.1.1.79, 1.1.1.81
   H(+) + NADH(2-) + 3-hydroxypyruvate <-> D-glycerate + NAD(+)  (intracellular)
   Genes: FB2170_11281

11. ATP:(R)-glycerate 3-phosphotransferase, EC 2.7.1.31
   H(+) + 3-phospho-D-glycerate + ADP <-> D-glycerate + ATP  (intracellular)
   Genes: FB2170_06465

12. D-Glycerate:NADP+ 2-oxidoreductase, EC 1.1.1.79, 1.1.1.81, 1.1.1.92
   H(+) + 3-hydroxypyruvate + NADPH <-> D-glycerate + NADP(+)  (intracellular)
   Genes: FB2170_11281

13. glycolate:NADP+ oxidoreductase, EC 1.1.1.26, 1.1.1.79
   H(+) + NADPH + glyoxylate <-> glycolate + NADP(+)  (intracellular)
   Genes: FB2170_11281

14. Glycolate:oxygen 2-oxidoreductase, EC 1.1.3.-, 1.1.3.15
   hydrogen peroxide + glyoxylate <-> glycolate + dioxygen  (intracellular)
   Genes: FB2170_11281

15. Glycolate:NAD+ oxidoreductase, EC 1.1.1.26, 1.1.1.29, 1.1.1.79
   H(+) + NADH(2-) + glyoxylate <-> glycolate + NAD(+)  (intracellular)
   Genes: FB2170_11281

16. glycolate:acceptor 2-oxidoreductase, EC 1.1.99.14
   AH2 + glyoxylate <-> glycolate + an oxidized electron acceptor  (intracellular)
   Genes: FB2170_11281

17. D-Ribulose 1,5-bisphosphate oxygenase, EC 4.1.1.-, 4.1.1.39
   2 H(+) + 3-phospho-D-glycerate + 2-phosphonatoglycolate(3-) <-> D-ribulose 1,5-bisphosphate(4-) + dioxygen  (intracellular)
   Genes: FB2170_15043

18. hydrogen-peroxide:hydrogen-peroxide oxidoreductase, EC 1.11.1.21, 1.11.1.6
   2 H2O + dioxygen <-> 2 hydrogen peroxide  (intracellular)
   Genes: MetaCyc_GH3X_1708_MONOMER

19. 5,10-Methylenetetrahydrofolate:glycine hydroxymethyltransferase, EC 2.1.2.1
   (6R)-5,10-methylenetetrahydrofolate + H2O + glycine <-> L-serine + (6S)-5,6,7,8-tetrahydrofolate  (intracellular)
   Genes: FB2170_13241 or FB2170_15133 or MetaCyc_GH3X_2883_MONOMER or MetaCyc_GH3X_2884_MONOMER

20. L-Serine:glyoxylate aminotransferase, EC 2.6.1.45
   L-serine + glyoxylate <-> glycine + 3-hydroxypyruvate  (intracellular)
   Genes: FB2170_13241

21. hydroxypyruvate aldose-ketose-isomerase, EC 5.3.1.22
   3-hydroxypyruvate <-> 2-hydroxy-3-oxopropanoate  (intracellular)
   Genes: FB2170_04990 or FB2170_15851

22. 10-Formyltetrahydrofolate amidohydrolase, EC 3.5.1.10
   H2O + 10-formyltetrahydrofolate(2-) <-> H(+) + formate + (6S)-5,6,7,8-tetrahydrofolate  (intracellular)
   Genes: FB2170_01237 or MetaCyc_GH3X_524_MONOMER

23. (R)-Methylmalonyl-CoA CoA-carbonylmutase, EC 5.4.99.2
   succinyl-CoA(5-) <-> (R)-methylmalonyl-CoA(5-)  (intracellular)
   Genes: FB2170_09636 or FB2170_09681 or FB2170_09686

24. Methylmalonyl-CoA epimerase, EC 5.1.99.1
   (R)-methylmalonyl-CoA(5-) <-> (S)-methylmalonyl-CoA(5-)  (intracellular)
   Genes: FB2170_09651

25. Propanoyl-CoA:carbon-dioxide ligase (ADP-forming), EC 6.4.1.3
   H(+) + (S)-methylmalonyl-CoA(5-) + ADP + phosphate <-> ATP + bicarbonate + propionyl-CoA(4-)  (intracellular)
   Genes: FB2170_09711

26. 4-hydroxy-2-oxoglutarate glyoxylate-lyase (pyruvate-forming), EC 4.1.1.3, 4.1.2.14, 4.1.3.16
   pyruvate + glyoxylate <-> 4-hydroxy-2-oxoglutarate(2-)  (intracellular)
   Genes: FB2170_02040 or FB2170_15053

27. (3R)-3-Hydroxybutanoyl-CoA hydro-lyase, EC 1.1.1.36, 4.2.1.55
   H2O + crotonoyl-CoA(4-) <-> (R)-3-hydroxybutanoyl-CoA(4-)  (intracellular)
   Genes: FB2170_05090

28. (2S)-ethylmalonyl-CoA epimerase, EC 5.1.99.1
   (2S)-ethylmalonyl-CoA <-> (S)-ethylmalonyl-CoA  (intracellular)
   Genes: FB2170_09651